One subsystem of AGORA2 Salmonella enterica subsp enterica serovar Heidelberg str CFSAN00325, a genome-scale metabolic model of Salmonella enterica subsp enterica serovar Heidelberg str CFSAN00325, version 2.01: 10 reactions and 10 genes.

- (S)-3-hydroxybutanoyl-CoA(4-) <-> (R)-3-hydroxybutanoyl-CoA(4-) in the cytosol. (S)-3-Hydroxybutanoyl-coa[c] 3-epimerase (EC 5.1.2.3), encoded by CFSAN00325_RS32845 or CFSAN00325_RS37520. MetaNetX MNXR6494.
- (R)-3-hydroxybutyrate + NAD+ <-> Acetoacetate + H+ + NADH in the cytosol. (R)-3-Hydroxybutanoate:NAD+ oxidoreductase (EC 1.1.1.30), encoded by CFSAN00325_RS33270. MetaNetX MNXR943.
- Acetoacetyl-CoA + Acetate <-> Acetoacetate + Acetyl-CoA in the cytosol. Acetyl-CoA:acetoacetyl-CoA transferase, reversible (EC 2.8.3.8), encoded by CFSAN00325_RS27630 and CFSAN00325_RS27630. MetaNetX MNXR340.
- 4-Hydroxybutanoate + Acetyl-CoA <-> 4-Hydroxybutyryl-CoA + Acetate in the cytosol. acetyl-CoA: 4-hydroxybutanoate CoA transferase (EC 2.8.3.-), encoded by CFSAN00325_RS42725. MetaNetX MNXR16028.
- Acetate + Butanoyl-CoA <-> Acetyl-CoA + Butyrate in the cytosol. Acetyl-CoA:butyrate-CoA transferase, reversible (EC 2.8.3.8), encoded by CFSAN00325_RS27630 and CFSAN00325_RS27630. MetaNetX MNXR980.
- FAD + glutaryl-CoA(5-) + H+ -> crotonoyl-CoA(4-) + CO2 + FADH2 in the cytosol. glutaryl-CoA dehydrogenase (EC 1.3.8.6), no gene assigned. MetaNetX MNXR83034.
- crotonoyl-CoA(4-) + H+ + NADH <-> Butanoyl-CoA + NAD+ in the cytosol. acyl-CoA dehydrogenase (butanoyl-CoA) (EC 1.3.8.1), encoded by CFSAN00325_RS46050. MetaNetX MNXR410.
- Hydroxymethylglutaryl-CoA -> Acetoacetate + Acetyl-CoA in the cytosol. Hydroxymethylglutaryl-CoA lyase (EC 4.1.3.4), encoded by CFSAN00325_RS42735. MetaNetX MNXR2984.
- H2O + NAD+ + Succinic semialdehyde <-> 2 H+ + NADH + Succinate in the cytosol. succinate-semialdehyde dehydrogenase (NAD), reversible (EC 1.2.1.16, 1.2.1.24), encoded by CFSAN00325_RS28915 or CFSAN00325_RS41125. MetaNetX MNXR4909.
- H2O + NADP+ + Succinic semialdehyde <-> 2 H+ + NADPH + Succinate in the cytosol. succinate-semialdehyde dehydrogenase (NADP), reversible (EC 1.2.1.16), encoded by CFSAN00325_RS33900. MetaNetX MNXR4910.

Genes: CFSAN00325_RS32845, CFSAN00325_RS37520, CFSAN00325_RS27630, CFSAN00325_RS42725, CFSAN00325_RS46050, CFSAN00325_RS33270, CFSAN00325_RS42735, CFSAN00325_RS28915, CFSAN00325_RS41125, CFSAN00325_RS33900

Subsystem: Butanoate metabolism